SRR9220772.asm1 (Gibbons-Lab/2021_microbiome_course_data): Purine metabolism (De novo)
Organism: an organism or community that the file does not name
3 reactions and 4 genes.
The model file names no subsystems; reactions are grouped by the subsystem or pathway that their identifiers have in BiGG, VMH, KEGG or MetaCyc, so a group may be only a fragment of its pathway.

- ATP + Glycine + 5-Phospho-beta-D-ribosylamine <-> ADP + N1-(5-Phospho-D-ribosyl)glycinamide + H+ + Phosphate in the cytosol. Phosphoribosylamine---glycine ligase (EC 6.3.4.13), encoded by k141_18_484.
- ATP + 2-(Formamido)-N1-(5-phospho-D-ribosyl)acetamidine -> ADP + 5-amino-1-(5-phospho-D-ribosyl)imidazole + Phosphate + H+ in the cytosol. Phosphoribosylformylglycinamidine cyclo-ligase (EC 6.3.3.1), encoded by k141_18_483.
- 5-amino-1-(5-phospho-D-ribosyl)imidazole + ATP + CO2 + H2O -> 5-amino-1-(5-phospho-D-ribosyl)imidazole-4-carboxylate + ADP + 2 H+ + Phosphate in the cytosol. Phosphoribosylaminoimidazole carboxylase  ATP dependent, encoded by k141_18_493 and k141_18_494.